One subsystem of 47715.587 (emmamglass/ProbioticsAndWomensHealth), a genome-scale metabolic model of Lacticaseibacillus rhamnosus: 5 reactions and 5 genes.
The model file names no subsystems; reactions are grouped by the subsystem or pathway that their identifiers have in BiGG, VMH, KEGG or MetaCyc, so a group may be only a fragment of its pathway.
Identifiers like lros:LROSL1_0248 are KEGG genes, often of other species, which seem to stand in for this genome's matching genes.

- cis-3-Chloro-2-propene-1-ol + NAD ⇌ cis-3-Chloroallyl aldehyde + NADH + H+ in the cytosol. cis-3-Chloro-2-propene-1-ol:NAD+ oxidoreductase (EC 1.1.1.1), encoded by lros:LROSL1_0248 or reh:H16_B1699 or lrl:LC705_00751.
- PCE + H+ ⇌ TCE + Cl- in the cytosol. rxn03790 (EC 1.97.1.8), encoded by sult:FA592_00015.
- TCE + H+ ⇌ cis-1,2-Dichloroethene + Cl- in the cytosol. rxn03792 (EC 1.97.1.8), encoded by sult:FA592_00015.
- H+ + TCE ⇌ trans-1,2-Dichloroethene + Cl- in the cytosol. rxn03791 (EC 1.97.1.8), encoded by sult:FA592_00015.
- Ethyne + H2O + ATP + H+ + Reducedferredoxin ⇌ Ethylene + ADP + Phosphate + Oxidizedferredoxin in the cytosol. Reduced Ferredoxin:Acetylene Oxidoreductase (Atp-Hydrolysing) (EC 1.18.6.1), encoded by mvn:Mevan_1152.

Genes: lros:LROSL1_0248, reh:H16_B1699, lrl:LC705_00751, sult:FA592_00015, mvn:Mevan_1152

Subsystem: Chloroalkane and chloroalkene degradation